allOutput (diCenzo-GC/S_meliloti_pSymA_swapping): Citrate cycle (TCA cycle)
Organism: an organism or community that the file does not name
12 reactions and 10 genes.
The model file names no subsystems; reactions are grouped by the subsystem or pathway that their identifiers have in BiGG, VMH, KEGG or MetaCyc, so a group may be only a fragment of its pathway.

1. Pyruvate:carbon-dioxide ligase (ADP-forming), EC 6.4.1.1
   ATP + Pyruvate + H2CO3 ⇌ H+ + Phosphate + ADP + Oxaloacetate  (cytosol)
   Genes: Annotated_BL225C.CDS.10183

2. (S)-malate:NAD+ oxidoreductase, EC 1.1.1.299, 1.1.1.37
   NAD + L-Malate ⇌ NADH + H+ + Oxaloacetate  (cytosol)
   Genes: Annotated_BL225C.CDS.10017

3. Citrate oxaloacetate-lyase ((pro-3S)-CH2COO- -> acetyl-CoA), EC 2.3.3.1, 2.3.3.16, 2.3.3.3
   H2O + Acetyl-CoA + Oxaloacetate → CoA + H+ + Citrate  (cytosol)
   Genes: Annotated_BL225C.CDS.8281

4. citrate hydro-lyase, EC 4.2.1.3, 4.2.1.4
   Citrate ⇌ H2O + cis-Aconitate  (cytosol)
   Genes: Annotated_BL225C.CDS.10136

5. isocitrate hydro-lyase, EC 4.2.1.3
   Isocitrate ⇌ H2O + cis-Aconitate  (cytosol)
   Genes: Annotated_BL225C.CDS.10136

6. Succinate:CoA ligase (ADP-forming), EC 6.2.1.5
   CoA + ATP + Succinate ⇌ Phosphate + ADP + Succinyl-CoA  (cytosol)
   Genes: Annotated_BL225C.CDS.10016 and Annotated_BL225C.CDS.10015

7. succinyl-CoA:enzyme N6-(dihydrolipoyl)lysine S-succinyltransferase, EC 2.3.1.61
   Succinyl-CoA + Dihydrolipoamide ⇌ CoA + S-Succinyldihydrolipoamide  (cytosol)
   Genes: Annotated_BL225C.CDS.10013 and Annotated_BL225C.CDS.10014

8. (S)-Malate hydro-lyase, EC 4.2.1.2
   L-Malate ⇌ H2O + Fumarate  (cytosol)
   Genes: Annotated_BL225C.CDS.8744

9. Isocitrate:NADP+ oxidoreductase (decarboxylating), EC 1.1.1.42
   NADP + Isocitrate ⇌ NADPH + H+ + Oxalosuccinate  (cytosol)
   Genes: Annotated_BL225C.CDS.8678

10. Oxalosuccinate:NADP+ oxidoreductase (decarboxylating), EC 1.1.1.42, 4.1.1.-
   H+ + Oxalosuccinate → CO2 + 2-Oxoglutarate  (cytosol)
   Genes: Annotated_BL225C.CDS.8678

11. 2-Oxoglutarate:Thiamin diphosphate 2-oxidoreductase(decarboxylating, EC 1.2.4.2
   TPP + H+ + 2-Oxoglutarate → CO2 + 3-Carboxy-1-hydroxypropyl-ThPP  (cytosol)
   Genes: Annotated_BL225C.CDS.10014

12. 3-Carboxy-1-hydroxypropyl-ThPP:lipoamde, EC 1.2.4.2
   3-Carboxy-1-hydroxypropyl-ThPP + Lipoamide → TPP + S-Succinyldihydrolipoamide  (cytosol)
   Genes: Annotated_BL225C.CDS.10014

Genes: Annotated_BL225C.CDS.10183, Annotated_BL225C.CDS.8678, Annotated_BL225C.CDS.10017, Annotated_BL225C.CDS.8281, Annotated_BL225C.CDS.10016, Annotated_BL225C.CDS.10015, Annotated_BL225C.CDS.10014, Annotated_BL225C.CDS.8744, Annotated_BL225C.CDS.10136, Annotated_BL225C.CDS.10013